Lactobacillus casei strain 867_LCAS (Tjmoutinho/Lactobacillus): Pyruvate metabolism
Organism: Lacticaseibacillus casei
10 reactions and 21 genes.
The model file names no subsystems; reactions are grouped by the subsystem or pathway that their identifiers have in BiGG, VMH, KEGG or MetaCyc, so a group may be only a fragment of its pathway.

reaction | equation | compartment | EC | gene rule | PMID
(R)-Lactate:ferricytochrome-c 2-oxidoreductase | 2 Cytochrome c3+ + D-Lactate <=> Pyruvate + 2 H+ + 2 Cytochrome c2+ | cytosol | 1.1.2.4 | 1582__SBML_DOT#SBML_DOT__peg_._2685 or 1582__SBML_DOT#SBML_DOT__peg_._2809 | -
Pyruvate:oxygen 2-oxidoreductase (phosphorylating) | O2 + Phosphate + Pyruvate + H+ => CO2 + H2O2 + Acetylphosphate | cytosol | 1.2.3.3 | 1582__SBML_DOT#SBML_DOT__peg_._1135 or 1582__SBML_DOT#SBML_DOT__peg_._1136 or 1582__SBML_DOT#SBML_DOT__peg_._1804 or 1582__SBML_DOT#SBML_DOT__peg_._2792 | -
(R)-Lactate:NAD+ oxidoreductase | NAD + D-Lactate <=> NADH + Pyruvate + H+ | cytosol | 1.1.1.28 | (1582__SBML_DOT#SBML_DOT__peg_._2685 or 1582__SBML_DOT#SBML_DOT__peg_._2809) or (1582__SBML_DOT#SBML_DOT__peg_._2685 or 1582__SBML_DOT#SBML_DOT__peg_._2809) | -
(S)-Lactate:ferricytochrome-c 2-oxidoreductase | 2 Cytochrome c3+ + L-Lactate <=> Pyruvate + 2 H+ + 2 Cytochrome c2+ | cytosol | 1.1.2.3 | 1582__SBML_DOT#SBML_DOT__peg_._1007 or 1582__SBML_DOT#SBML_DOT__peg_._1287 or 1582__SBML_DOT#SBML_DOT__peg_._2647 or 1582__SBML_DOT#SBML_DOT__peg_._449 | -
ATP:pyruvate,phosphate phosphotransferase | ATP + Phosphate + Pyruvate <=> PPi + AMP + Phosphoenolpyruvate + 2 H+ | cytosol | 2.7.9.1 | 1582__SBML_DOT#SBML_DOT__peg_._751 | -
Acetyl-CoA:formate C-acetyltransferase | Acetyl-CoA + Formate <=> CoA + Pyruvate | cytosol | 2.3.1.54 | 1582__SBML_DOT#SBML_DOT__peg_._549 or 1582__SBML_DOT#SBML_DOT__peg_._550 | -
oxaloacetate carboxy-lyase (pyruvate-forming) | Oxaloacetate + H+ => CO2 + Pyruvate | cytosol | 1.1.1.38, 1.1.1.40, 4.1.1.112 | 1582__SBML_DOT#SBML_DOT__peg_._2396 or 1582__SBML_DOT#SBML_DOT__peg_._2388 or 1582__SBML_DOT#SBML_DOT__peg_._2389 or 1582__SBML_DOT#SBML_DOT__peg_._1597 | -
(S)-malate:NAD+ oxidoreductase (decarboxylating) | NAD + L-Malate => NADH + CO2 + Pyruvate | cytosol | 1.1.1.38, 1.1.1.39 | 1582__SBML_DOT#SBML_DOT__peg_._2320 | -
(S)-Malate:NADP+ oxidoreductase(oxaloacetate-decarboxylating) | NADP + L-Malate => NADPH + CO2 + Pyruvate | cytosol | 1.1.1.40 | 1582__SBML_DOT#SBML_DOT__peg_._3054 | -
(S)-lactate acetaldehyde-lyase (formate-forming) | L-Lactate <=> Formate + Acetaldehyde | cytosol | 4.1.2.36 | 1582__SBML_DOT#SBML_DOT__peg_._2031 or 1582__SBML_DOT#SBML_DOT__peg_._626 | -

Genes: 1582__SBML_DOT#SBML_DOT__peg_._1135, 1582__SBML_DOT#SBML_DOT__peg_._1136, 1582__SBML_DOT#SBML_DOT__peg_._1804, 1582__SBML_DOT#SBML_DOT__peg_._2792, 1582__SBML_DOT#SBML_DOT__peg_._2685, 1582__SBML_DOT#SBML_DOT__peg_._2809, 1582__SBML_DOT#SBML_DOT__peg_._2396, 1582__SBML_DOT#SBML_DOT__peg_._2388, 1582__SBML_DOT#SBML_DOT__peg_._2389, 1582__SBML_DOT#SBML_DOT__peg_._1597, 1582__SBML_DOT#SBML_DOT__peg_._1007, 1582__SBML_DOT#SBML_DOT__peg_._1287, 1582__SBML_DOT#SBML_DOT__peg_._2647, 1582__SBML_DOT#SBML_DOT__peg_._449, 1582__SBML_DOT#SBML_DOT__peg_._751, 1582__SBML_DOT#SBML_DOT__peg_._2320, 1582__SBML_DOT#SBML_DOT__peg_._3054, 1582__SBML_DOT#SBML_DOT__peg_._2031, 1582__SBML_DOT#SBML_DOT__peg_._626, 1582__SBML_DOT#SBML_DOT__peg_._549, 1582__SBML_DOT#SBML_DOT__peg_._550